Glutathione metabolism in Homo sapiens
Subsystem of reconC (resendislab/Modeling_Heterogeneity_Cancer_Metabolism_MICOM), a genome-scale metabolic model of Homo sapiens. It holds 6 reactions and 16 genes.

reaction | equation | compartment | EC | gene rule | PMID
GTHP: glutathione peroxidase | hydrogen peroxide + 2 glutathionate(1-) → 2 H2O + glutathione disulfide(2-) | cytoplasm | 1.11.1.9 | GPX1 or GPX2 or GPX4 or PRDX1 or PRDX2 | 15802613, 17015272, 17015273
r0021: glutathione:NAD+ oxidoreductase Glutamate metabolism EC:1.8.1.7 | NAD(1-) + 2 glutathionate(1-) ⇌ H+ + NADH(2-) + glutathione disulfide(2-) | cytoplasm | 1.8.1.7 | GSR | 10781871, 12821209, 237878, 31912, 4380255, 8981046, 9621574
r0130: gamma-glutamyltranspeptidase Glutathione metabolism EC:3.4.11.4 | H2O + glutathionate(1-) ⇌ L-cysteinylglycine + L-glutamate(1-) | extracellular space | 3.4.11.4 | GGT1 or GGT2P or GGT5 or GGT6 or GGT7 or GGTLC1 or GGTLC2 or GGTLC3 | 1968061, 3511062
OPAHir: 5-Oxoproline amidohydrolase (ATP-hydrolysing) (ir) | 2 H2O + ATP(4-) + 5-oxoprolinate → ADP(3-) + H+ + phosphate + L-glutamate(1-) | cytoplasm | 3.5.2.9 | OPLAH | 9751079
GGLUCT: gamma-glutamylcyclotransferase | L-gamma-glutamyl-L-alanine [extracellular space] → L-alanine [cytoplasm] + 5-oxoprolinate [cytoplasm] | several | 2.3.2.4 | GGCT | 2570694
GTMLTe: g-glutamyltransferase (e) | L-alanine [cytoplasm] + glutathionate(1-) [cytoplasm] → L-cysteinylglycine [extracellular space] + L-gamma-glutamyl-L-alanine [extracellular space] | several | 2.3.2.2 | GGT1 | 15469854

Genes: GPX1, GPX2, GPX4, PRDX1, PRDX2, OPLAH, GSR, GGT1, GGT2P, GGT5, GGT6, GGT7, GGTLC1, GGTLC2, GGTLC3, GGCT